# Lipopolysaccharide biosynthesis - Burkholderia humptydooensis MSMB43
KEGG pathway bud00540
Organism: Burkholderia humptydooensis MSMB43 (Prokaryotes > Bacteria > Betaproteobacteria > Burkholderia)
The steps and any description are KEGG's general ones. This genome's genes are matched to them by orthology.
Class: Metabolism > Glycan biosynthesis and metabolism

KDO2-lipid A biosynthesis, Raetz pathway, LpxL-LpxM type (module M00060, partly present)
(1) UDP-N-acetyl-alpha-D-glucosamine => UDP-3-O-(3-hydroxytetradecanoyl)-N-acetylglucosamine. (3R)-3-Hydroxytetradecanoyl-[acyl-carrier protein] + UDP-N-acetyl-alpha-D-glucosamine <=> Acyl-carrier protein + UDP-3-O-(3-hydroxytetradecanoyl)-N-acetylglucosamine (R04567, EC 2.3.1.129). Catalysed by UDP-N-acetylglucosamine acyltransferase: AQ610_07475.
(2) UDP-3-O-(3-hydroxytetradecanoyl)-N-acetylglucosamine => UDP-3-O-(3-hydroxytetradecanoyl)-D-glucosamine. UDP-3-O-(3-hydroxytetradecanoyl)-N-acetylglucosamine + H2O <=> UDP-3-O-(3-hydroxytetradecanoyl)-D-glucosamine + Acetate (R04587, EC 3.5.1.108). Catalysed by UDP-3-O-[3-hydroxymyristoyl] N-acetylglucosamine deacetylase: AQ610_02675, AQ610_03940.
(3) UDP-3-O-(3-hydroxytetradecanoyl)-D-glucosamine => UDP-2,3-bis(3-hydroxytetradecanoyl)glucosamine. UDP-3-O-(3-hydroxytetradecanoyl)-D-glucosamine + (3R)-3-Hydroxytetradecanoyl-[acyl-carrier protein] <=> UDP-2,3-bis(3-hydroxytetradecanoyl)glucosamine + Acyl-carrier protein (R04550, EC 2.3.1.191). Catalysed by UDP-3-O-[3-hydroxymyristoyl] glucosamine N-acyltransferase: AQ610_07465.
(4) UDP-2,3-bis(3-hydroxytetradecanoyl)glucosamine => Lipid X. UDP-2,3-bis(3-hydroxytetradecanoyl)glucosamine + H2O <=> UMP + Lipid X (R04549, EC 3.6.1.54). Catalysed by UDP-2,3-diacylglucosamine hydrolase: AQ610_07055.
(5) UDP-2,3-bis(3-hydroxytetradecanoyl)glucosamine + Lipid X => Lipid A disaccharide. UDP-2,3-bis(3-hydroxytetradecanoyl)glucosamine + Lipid X <=> UDP + Lipid A disaccharide (R04606, EC 2.4.1.182). Catalysed by lipid-A-disaccharide synthase: AQ610_07480.
(6) Lipid A disaccharide => 2,3,2'3'-Tetrakis(3-hydroxytetradecanoyl)-D-glucosaminyl-1,6-beta-D-glucosamine 1,4'-bisphosphate. ATP + Lipid A disaccharide <=> ADP + 2,3,2'3'-Tetrakis(3-hydroxytetradecanoyl)-D-glucosaminyl-1,6-beta-D-glucosamine 1,4'-bisphosphate (R04657, EC 2.7.1.130). Catalysed by tetraacyldisaccharide 4'-kinase: AQ610_14720.
(7) 2,3,2'3'-Tetrakis(3-hydroxytetradecanoyl)-D-glucosaminyl-1,6-beta-D-glucosamine 1,4'-bisphosphate => 3-Deoxy-D-manno-octulosonyl-lipid IV(A). 2,3,2'3'-Tetrakis(3-hydroxytetradecanoyl)-D-glucosaminyl-1,6-beta-D-glucosamine 1,4'-bisphosphate + CMP-3-deoxy-D-manno-octulosonate <=> 3-Deoxy-D-manno-octulosonyl-lipid IV(A) + CMP (R04658, EC 2.4.99.12). Catalysed by 3-deoxy-D-manno-octulosonic-acid transferase: AQ610_04580.
(8) 3-Deoxy-D-manno-octulosonyl-lipid IV(A) => KDO2-lipid IVA. 3-Deoxy-D-manno-octulosonyl-lipid IV(A) + CMP-3-deoxy-D-manno-octulosonate <=> KDO2-lipid IVA + CMP (R05074, EC 2.4.99.13). Catalysed by 3-deoxy-D-manno-octulosonic-acid transferase: AQ610_04580.
(9) KDO2-lipid IVA => Lauroyl-KDO2-lipid IV(A). Dodecanoyl-[acyl-carrier protein] + KDO2-lipid IVA <=> Lauroyl-KDO2-lipid IV(A) + Acyl-carrier protein (R05146, EC 2.3.1.241). Catalysed by Kdo2-lipid IVA lauroyltransferase/acyltransferase: AQ610_17785.
(10) Lauroyl-KDO2-lipid IV(A) => KDO2-lipid A. Reaction R05075. No gene is listed for this step.

Further reactions
Lipid IVB => Deacyl-lipid IVB. Lipid IVB + H2O <=> Deacyl-lipid IVB + (R)-3-Hydroxymyristic acid (R12198, EC 3.1.1.-). Catalysed by lipid A 3-O-deacylase: AQ610_16235.
2,3,2'3'-Tetrakis(3-hydroxytetradecanoyl)-D-glucosaminyl-1,6-beta-D-glucosamine 1,4'-bisphosphate => Deacyl-lipid IVA. 2,3,2'3'-Tetrakis(3-hydroxytetradecanoyl)-D-glucosaminyl-1,6-beta-D-glucosamine 1,4'-bisphosphate + H2O <=> Deacyl-lipid IVA + (R)-3-Hydroxymyristic acid (R12199, EC 3.1.1.-). Catalysed by lipid A 3-O-deacylase: AQ610_16235.
Octadecanoyl-[acyl-carrier protein] + H. pylori KDO2-lipid IVA <=> Stearoyl-KDO2-lipid IVA + Acyl-carrier protein (R12193, EC 2.3.1.-). Catalysed by Kdo2-lipid IVA lauroyltransferase/acyltransferase: AQ610_17785.
3-Deoxy-D-manno-octulosonyl-lipid IV(A) + CMP-3-deoxy-D-manno-octulosonate <=> Di[3-deoxy-D-manno-octulosonyl]-lipid IV(A) + CMP (R06285, EC 2.4.99.13). Catalysed by 3-deoxy-D-manno-octulosonic-acid transferase: AQ610_04580.

Other genes on the map
AQ610_04570: lipopolysaccharide heptosyltransferase I [K02841; EC 2.4.99.23]
AQ610_05035: ADP-heptose--LPS heptosyltransferase [K02841; EC 2.4.99.23]
AQ610_15155: ADP-heptose--LPS heptosyltransferase [K02843; EC 2.4.99.24]
AQ610_13485: glycosyl transferase family 1 [K02849; EC 2.4.99.25]
